Carbon metabolism - Chromobacterium violaceum
KEGG pathway cvi01200
Organism: Chromobacterium violaceum (Prokaryotes > Bacteria > Betaproteobacteria > Chromobacterium)
Derived from the reference map by orthology, which does not show that the pathway is active here.
Class: Pathway map

Carbon metabolism is the most basic aspect of life. This map presents an overall view of central carbon metabolism, where the number of carbons is shown for each compound denoted by a circle, excluding a cofactor (CoA, CoM, THF, or THMPT) that is replaced by an asterisk. The map contains carbon utilization pathways of glycolysis (map00010), pentose phosphate pathway (map00030), and citrate cycle (map00020), and six known carbon fixation pathways (map00710 and map00720) as well as some pathways of methane metabolism (map00680). The six carbon fixation pathways are: (1) reductive pentose phosphate cycle (Calvin cycle) in plants and cyanobacteria that perform oxygenic photosynthesis, (2) reductive citrate cycle in photosynthetic green sulfur bacteria and some chemolithoautotrophs, (3) 3-hydroxypropionate bi-cycle in photosynthetic green nonsulfur bacteria, two variants of 4-hydroxybutyrate pathways in Crenarchaeota called (4) hydroxypropionate-hydroxybutyrate cycle and (5) dicarboxylate-hydroxybutyrate cycle, and (6) reductive acetyl-CoA pathway in methanogenic bacteria.

[Citrate cycle (TCA cycle, Krebs cycle) (module M00009, complete in this genome)]
(1) Acetyl-CoA + Oxaloacetate <=> Citrate. Citrate + CoA <=> Acetyl-CoA + H2O + Oxaloacetate (R00351, EC 2.3.3.1, 2.3.3.5). Catalysed by citrate synthase: gtlA (CV_1070); 2-methylcitrate synthase: prpC (CV_2056).
(2) Citrate => Isocitrate. Citrate <=> cis-Aconitate + H2O (R01325, EC 4.2.1.3). Catalysed by aconitate hydratase: acnA1 (CV_1121); aconitate hydratase 2 / 2-methylisocitrate dehydratase: acnB (CV_2470). Then: Isocitrate <=> cis-Aconitate + H2O (R01900, EC 4.2.1.3). Catalysed by aconitate hydratase: acnA1; aconitate hydratase 2 / 2-methylisocitrate dehydratase: acnB. Alternatively: Citrate <=> Isocitrate (R01324, EC 4.2.1.3). Catalysed by aconitate hydratase: acnA1; aconitate hydratase 2 / 2-methylisocitrate dehydratase: acnB.
(3) Isocitrate => 2-Oxoglutarate. Isocitrate + NADP+ <=> Oxalosuccinate + NADPH + H+ (R01899, EC 1.1.1.42). Catalysed by isocitrate dehydrogenase: CV_3664. Then: Oxalosuccinate <=> 2-Oxoglutarate + CO2 (R00268, EC 1.1.1.42). Catalysed by isocitrate dehydrogenase: CV_3664. Alternatively: Isocitrate + NADP+ <=> 2-Oxoglutarate + CO2 + NADPH + H+ (R00267, EC 1.1.1.42). Catalysed by isocitrate dehydrogenase: CV_3664.
(4) 2-Oxoglutarate + Enzyme N6-(lipoyl)lysine => [Dihydrolipoyllysine-residue succinyltransferase] S-succinyldihydrolipoyllysine. 2-Oxoglutarate + Thiamin diphosphate <=> 3-Carboxy-1-hydroxypropyl-ThPP + CO2 (R00621, EC 1.2.4.2). Catalysed by 2-oxoglutarate dehydrogenase E1 component: sucA (CV_1071). Then: 3-Carboxy-1-hydroxypropyl-ThPP + Enzyme N6-(lipoyl)lysine <=> [Dihydrolipoyllysine-residue succinyltransferase] S-succinyldihydrolipoyllysine + Thiamin diphosphate (R03316, EC 1.2.4.2). Catalysed by 2-oxoglutarate dehydrogenase E1 component: sucA. Alternatively: 2-Oxoglutarate + Enzyme N6-(lipoyl)lysine <=> [Dihydrolipoyllysine-residue succinyltransferase] S-succinyldihydrolipoyllysine + CO2 (R01700, EC 1.2.4.2). Catalysed by 2-oxoglutarate dehydrogenase E1 component: sucA.
(5) [Dihydrolipoyllysine-residue succinyltransferase] S-succinyldihydrolipoyllysine => Succinyl-CoA + Enzyme N6-(dihydrolipoyl)lysine. Succinyl-CoA + Enzyme N6-(dihydrolipoyl)lysine <=> CoA + [Dihydrolipoyllysine-residue succinyltransferase] S-succinyldihydrolipoyllysine (R02570, EC 2.3.1.61). Catalysed by 2-oxoglutarate dehydrogenase E2 component (dihydrolipoamide succinyltransferase): sucB (CV_1072).
(6) Enzyme N6-(dihydrolipoyl)lysine => Enzyme N6-(lipoyl)lysine. Enzyme N6-(dihydrolipoyl)lysine + NAD+ <=> Enzyme N6-(lipoyl)lysine + NADH + H+ (R07618, EC 1.8.1.4). Catalysed by dihydrolipoyl dehydrogenase: lpdA1 (CV_0528), lpdA2 (CV_1074), CV_2037.
(7) Succinyl-CoA <=> Succinate. ATP + Succinate + CoA <=> ADP + Orthophosphate + Succinyl-CoA (R00405, EC 6.2.1.5). Catalysed by succinyl-CoA synthetase alpha subunit: sucD (CV_1076); succinyl-CoA synthetase beta subunit: sucC (CV_1075).
(8) Succinate <=> Fumarate. Quinone + Succinate <=> Hydroquinone + Fumarate (R02164, EC 1.3.5.1). Catalysed by succinate dehydrogenase flavoprotein subunit: sdhA (CV_1067); succinate dehydrogenase iron-sulfur subunit: sdhB (CV_1068); succinate dehydrogenase cytochrome b subunit: sdhC (CV_1065); succinate dehydrogenase membrane anchor subunit: sdhD (CV_1066); succinate dehydrogenase flavoprotein subunit: frdA (CV_3369); succinate dehydrogenase iron-sulfur subunit: frdB (CV_3368); succinate dehydrogenase subunit C: frdC (CV_3367); succinate dehydrogenase subunit D: frdD (CV_3366).
(9) Fumarate <=> (S)-Malate. (S)-Malate <=> Fumarate + H2O (R01082, EC 4.2.1.2). Catalysed by fumarate hydratase, class I: fumA (CV_3476); fumarate hydratase, class II: fumC (CV_1120).
(10) (S)-Malate <=> Oxaloacetate. (S)-Malate + NAD+ <=> Oxaloacetate + NADH + H+ (R00342, EC 1.1.1.37). Catalysed by malate dehydrogenase: mdh (CV_1062).

[Methylcitrate cycle (module M00982, complete in this genome)]
(1) Oxaloacetate + Propanoyl-CoA <=> 2-Methylcitrate. 2-Methylcitrate + CoA <=> Propanoyl-CoA + Oxaloacetate + H2O (R00931, EC 2.3.3.5). Catalysed by 2-methylcitrate synthase: prpC.
(2) 2-Methylcitrate => 2-Methyl-trans-aconitate. 2-Methylcitrate <=> 2-Methyl-trans-aconitate + H2O (R11263, EC 4.2.1.117). Catalysed by 2-methylcitrate dehydratase (2-methyl-trans-aconitate forming): acnA2 (CV_2054).
(3) 2-Methyl-trans-aconitate <=> (Z)-But-2-ene-1,2,3-tricarboxylate (R11264, EC 5.3.3.-). Catalysed by 2-methylaconitate isomerase: CV_2031, CV_2053.
(4) (Z)-But-2-ene-1,2,3-tricarboxylate <=> (2S,3R)-3-Hydroxybutane-1,2,3-tricarboxylate. (2S,3R)-3-Hydroxybutane-1,2,3-tricarboxylate <=> (Z)-But-2-ene-1,2,3-tricarboxylate + H2O (R04425, EC 4.2.1.99). Catalysed by aconitate hydratase 2 / 2-methylisocitrate dehydratase: acnB; aconitate hydratase A / 2-methylisocitrate dehydratase: acnA1.
(5) (2S,3R)-3-Hydroxybutane-1,2,3-tricarboxylate <=> Succinate. (2S,3R)-3-Hydroxybutane-1,2,3-tricarboxylate <=> Pyruvate + Succinate (R00409, EC 4.1.3.30). Catalysed by isocitrate/methylisocitrate lyase: aceA (CV_1641); methylisocitrate lyase: prpB (CV_2057).
(6) Succinate <=> Fumarate. Reaction R02164 (sdhA, sdhB, sdhC, sdhD, frdA, frdB, frdC, frdD), as in step 8 of module M00009.
(7) Fumarate <=> (S)-Malate. Reaction R01082 (fumA, fumC), as in step 9 of module M00009.
(8) (S)-Malate <=> Oxaloacetate. Reaction R00342 (mdh), as in step 10 of module M00009.

[Pentose phosphate pathway, non-oxidative phase, fructose-6P => ribose-5P (module M00007, complete in this genome)]
(1) D-Fructose 6-phosphate + D-Glyceraldehyde 3-phosphate <=> D-Erythrose 4-phosphate + D-Xylulose 5-phosphate (R01067, EC 2.2.1.1). Catalysed by transketolase: tktA (CV_0191), CV_2257.
(2) D-Erythrose 4-phosphate + D-Fructose 6-phosphate <=> Sedoheptulose 7-phosphate + D-Glyceraldehyde 3-phosphate. Sedoheptulose 7-phosphate + D-Glyceraldehyde 3-phosphate <=> D-Erythrose 4-phosphate + D-Fructose 6-phosphate (R08575, EC 2.2.1.2). Catalysed by transaldolase: talA (CV_0564).
(3) Sedoheptulose 7-phosphate + D-Glyceraldehyde 3-phosphate <=> D-Ribose 5-phosphate + D-Xylulose 5-phosphate (R01641, EC 2.2.1.1). Catalysed by transketolase: tktA, CV_2257.
(4) D-Xylulose 5-phosphate <=> D-Ribulose 5-phosphate. D-Ribulose 5-phosphate <=> D-Xylulose 5-phosphate (R01529, EC 5.1.3.1). Catalysed by ribulose-phosphate 3-epimerase: rpe (CV_2182).
(5) D-Ribulose 5-phosphate <=> D-Ribose 5-phosphate. D-Ribose 5-phosphate <=> D-Ribulose 5-phosphate (R01056, EC 5.3.1.6). Catalysed by ribose 5-phosphate isomerase A: rpiA (CV_1260).

[Glyoxylate cycle (module M00012, complete in this genome)]
(1) Acetyl-CoA + Oxaloacetate <=> Citrate. Reaction R00351 (gtlA, prpC), as in step 1 of module M00009.
(2) Citrate => cis-Aconitate. Reaction R01325 (acnA1, acnB), as in step 2 of module M00009.
(3) cis-Aconitate => Isocitrate. Reaction R01900 (acnA1, acnB), as in step 2 of module M00009.
(4) Isocitrate => Glyoxylate. Isocitrate <=> Succinate + Glyoxylate (R00479, EC 4.1.3.1). Catalysed by isocitrate/methylisocitrate lyase: aceA.
(5) Acetyl-CoA + Glyoxylate <=> (S)-Malate. (S)-Malate + CoA <=> Acetyl-CoA + H2O + Glyoxylate (R00472, EC 2.3.3.9). Catalysed by malate synthase: aceB (CV_3304).
(6) (S)-Malate <=> Oxaloacetate. Reaction R00342 (mdh), as in step 10 of module M00009.

[Entner-Doudoroff pathway, glucose-6P => glyceraldehyde-3P + pyruvate (module M00008, complete in this genome)]
(1) beta-D-Glucose 6-phosphate => D-Glucono-1,5-lactone 6-phosphate. beta-D-Glucose 6-phosphate + NADP+ <=> D-Glucono-1,5-lactone 6-phosphate + NADPH + H+ (R02736, EC 1.1.1.363, 1.1.1.49). Catalysed by glucose-6-phosphate 1-dehydrogenase: zwf (CV_0145).
(2) D-Glucono-1,5-lactone 6-phosphate => 6-Phospho-D-gluconate. D-Glucono-1,5-lactone 6-phosphate + H2O <=> 6-Phospho-D-gluconate (R02035, EC 3.1.1.31). Catalysed by 6-phosphogluconolactonase: pgl (CV_0146).
(3) 6-Phospho-D-gluconate => 2-Dehydro-3-deoxy-6-phospho-D-gluconate. 6-Phospho-D-gluconate <=> 2-Dehydro-3-deoxy-6-phospho-D-gluconate + H2O (R02036, EC 4.2.1.12). Catalysed by phosphogluconate dehydratase: edd (CV_0144).
(4) 2-Dehydro-3-deoxy-6-phospho-D-gluconate <=> D-Glyceraldehyde 3-phosphate + Pyruvate (R05605, EC 4.1.2.14). Catalysed by 2-dehydro-3-deoxyphosphogluconate aldolase / (4S)-4-hydroxy-2-oxoglutarate aldolase: eda (CV_0143).

[Glycine cleavage system (module M00621, complete in this genome)]
(1) Glycine + Lipoylprotein <=> [Protein]-S8-aminomethyldihydrolipoyllysine + CO2 (R03425, EC 1.4.4.2). Catalysed by glycine cleavage system P protein (glycine dehydrogenase): gcvP (CV_3429).
(2) [Protein]-S8-aminomethyldihydrolipoyllysine + Tetrahydrofolate <=> Dihydrolipoylprotein + 5,10-Methylenetetrahydrofolate + Ammonia (R04125, EC 2.1.2.10). Catalysed by glycine cleavage system T protein (aminomethyltransferase): gcvT (CV_3431).
(3) Dihydrolipoylprotein => Lipoylprotein. Dihydrolipoylprotein + NAD+ <=> Lipoylprotein + NADH + H+ (R03815, EC 1.8.1.4). Catalysed by dihydrolipoyl dehydrogenase: lpdA1, lpdA2, CV_2037.
(4) From the substrate of step 2: Glycine + Tetrahydrofolate => Ammonia + 5,10-Methylenetetrahydrofolate. Glycine + Tetrahydrofolate + NAD+ <=> 5,10-Methylenetetrahydrofolate + Ammonia + CO2 + NADH + H+ (R01221, EC 1.4.1.27). Catalysed by glycine cleavage system P protein (glycine dehydrogenase): gcvP; dihydrolipoyl dehydrogenase: lpdA1, lpdA2, CV_2037; glycine cleavage system T protein (aminomethyltransferase): gcvT; glycine cleavage system H protein: gcvH (CV_3430).

[Cysteine biosynthesis, serine => cysteine (module M00021, complete in this genome)]
(1) L-Serine => O-Acetyl-L-serine. L-Serine + Acetyl-CoA <=> O-Acetyl-L-serine + CoA (R00586, EC 2.3.1.30). Catalysed by serine O-acetyltransferase: cysE (CV_0044).
(2) O-Acetyl-L-serine + Hydrogen sulfide => L-Cysteine. O-Acetyl-L-serine + Hydrogen sulfide <=> L-Cysteine + Acetate (R00897, EC 2.5.1.47). Catalysed by cysteine synthase: cysK (CV_3561), CV_3597.

[Phosphate acetyltransferase-acetate kinase pathway, acetyl-CoA => acetate (module M00579, complete in this genome)]
(1) Acetyl-CoA <=> Acetyl phosphate. Acetyl-CoA + Orthophosphate <=> CoA + Acetyl phosphate (R00230, EC 2.3.1.8). Catalysed by phosphate acetyltransferase: ptb (CV_3744); phosphate acetyltransferase: pta (CV_1530).
(2) Acetyl phosphate <=> Acetate. ATP + Acetate <=> ADP + Acetyl phosphate (R00315, EC 2.7.2.1). Catalysed by acetate kinase: ackA (CV_1531), CV_3745.

[Reductive pentose phosphate cycle (Calvin cycle) (module M00165, partly present)]
(1) CO2 + D-Ribulose 1,5-bisphosphate => 3-Phospho-D-glycerate. Reaction R00024. No gene is listed for this step.
(2) 3-Phospho-D-glycerate <=> 3-Phospho-D-glyceroyl phosphate. ATP + 3-Phospho-D-glycerate <=> ADP + 3-Phospho-D-glyceroyl phosphate (R01512, EC 2.7.2.3). Catalysed by phosphoglycerate kinase: pgk (CV_0189).
(3) 3-Phospho-D-glyceroyl phosphate <=> D-Glyceraldehyde 3-phosphate. D-Glyceraldehyde 3-phosphate + Orthophosphate + NAD+ <=> 3-Phospho-D-glyceroyl phosphate + NADH + H+ (R01061, EC 1.2.1.12). Catalysed by glyceraldehyde 3-phosphate dehydrogenase (phosphorylating): CV_0190, gapA (CV_0560).
(4) D-Glyceraldehyde 3-phosphate <=> Glycerone phosphate (R01015, EC 5.3.1.1). Catalysed by triosephosphate isomerase (TIM): tpiA (CV_0939).
(5) D-Glyceraldehyde 3-phosphate + Glycerone phosphate <=> D-Fructose 1,6-bisphosphate. D-Fructose 1,6-bisphosphate <=> Glycerone phosphate + D-Glyceraldehyde 3-phosphate (R01068, EC 4.1.2.13). Catalysed by fructose-bisphosphate aldolase, class II: agaY (CV_0187).
(6) D-Fructose 1,6-bisphosphate => D-Fructose 6-phosphate. D-Fructose 1,6-bisphosphate + H2O <=> D-Fructose 6-phosphate + Orthophosphate (R00762, EC 3.1.3.11). Catalysed by fructose-1,6-bisphosphatase I: fbp (CV_2427).
(7) D-Fructose 6-phosphate + D-Glyceraldehyde 3-phosphate <=> D-Erythrose 4-phosphate + D-Xylulose 5-phosphate. Reaction R01067 (tktA, CV_2257), as in step 1 of module M00007.
(8) D-Erythrose 4-phosphate + Glycerone phosphate => Sedoheptulose 1,7-bisphosphate. Sedoheptulose 1,7-bisphosphate <=> Glycerone phosphate + D-Erythrose 4-phosphate (R01829, EC 4.1.2.13). Catalysed by fructose-bisphosphate aldolase, class II: agaY.
(9) From the product of step 7: D-Erythrose 4-phosphate + D-Fructose 6-phosphate <=> Sedoheptulose 7-phosphate + D-Glyceraldehyde 3-phosphate. Reaction R08575 (talA), as in step 2 of module M00007.
(10) From the product of step 8: Sedoheptulose 1,7-bisphosphate => Sedoheptulose 7-phosphate. Reaction R01845. No gene is listed for this step.
(11) Sedoheptulose 7-phosphate + D-Glyceraldehyde 3-phosphate <=> D-Ribose 5-phosphate + D-Xylulose 5-phosphate. Reaction R01641 (tktA, CV_2257), as in step 3 of module M00007.
(12) D-Ribose 5-phosphate <=> D-Ribulose 5-phosphate. Reaction R01056 (rpiA), as in step 5 of module M00007.
(13) From the product of step 11: D-Xylulose 5-phosphate <=> D-Ribulose 5-phosphate. Reaction R01529 (rpe), as in step 4 of module M00007.
(14) D-Ribulose 5-phosphate => D-Ribulose 1,5-bisphosphate. Reaction R01523. No gene is listed for this step.

[Pentose phosphate pathway (Pentose phosphate cycle) (module M00004, partly present)]
(1) beta-D-Glucose 6-phosphate => D-Glucono-1,5-lactone 6-phosphate. Reaction R02736 (zwf), as in step 1 of module M00008. Alternatively: beta-D-Glucose 6-phosphate + NAD+ <=> D-Glucono-1,5-lactone 6-phosphate + NADH + H+ (R10907, EC 1.1.1.363). Catalysed by glucose-6-phosphate 1-dehydrogenase: zwf.
(2) D-Glucono-1,5-lactone 6-phosphate => 6-Phospho-D-gluconate. Reaction R02035 (pgl), as in step 2 of module M00008.
(3) 6-Phospho-D-gluconate => D-Ribulose 5-phosphate. Reaction R01528 or R10221. No gene is listed for this step.
(4) D-Ribulose 5-phosphate <=> D-Xylulose 5-phosphate. Reaction R01529 (rpe), as in step 4 of module M00007.
(5) From the product of step 3: D-Ribulose 5-phosphate <=> D-Ribose 5-phosphate. Reaction R01056 (rpiA), as in step 5 of module M00007.
(6) D-Ribose 5-phosphate + D-Xylulose 5-phosphate <=> Sedoheptulose 7-phosphate + D-Glyceraldehyde 3-phosphate. Reaction R01641 (tktA, CV_2257), as in step 3 of module M00007.
(7) Sedoheptulose 7-phosphate + D-Glyceraldehyde 3-phosphate <=> D-Erythrose 4-phosphate + D-Fructose 6-phosphate. Reaction R08575 (talA), as in step 2 of module M00007.
(8) D-Erythrose 4-phosphate + D-Xylulose 5-phosphate <=> D-Fructose 6-phosphate + D-Glyceraldehyde 3-phosphate. Reaction R01067 (tktA, CV_2257), as in step 1 of module M00007.
(9) D-Fructose 6-phosphate <=> alpha-D-Glucose 6-phosphate. alpha-D-Glucose 6-phosphate <=> D-Fructose 6-phosphate (R13199, EC 5.3.1.9). Catalysed by glucose-6-phosphate isomerase: pgi2 (CV_0149), pgi1 (CV_2369).
(10) alpha-D-Glucose 6-phosphate <=> beta-D-Glucose 6-phosphate (R02739, EC 5.3.1.9). Catalysed by glucose-6-phosphate isomerase: pgi2, pgi1.

[Glycolysis (Embden-Meyerhof pathway), glucose => pyruvate (module M00001, partly present)]
(1) alpha-D-Glucose => alpha-D-Glucose 6-phosphate. ATP + alpha-D-Glucose <=> ADP + alpha-D-Glucose 6-phosphate (R01786, EC 2.7.1.2). Catalysed by glucokinase: glk (CV_0147).
(2) alpha-D-Glucose 6-phosphate <=> D-Fructose 6-phosphate. Reaction R13199 (pgi2, pgi1), as in step 9 of module M00004.
(3) D-Fructose 6-phosphate => D-Fructose 1,6-bisphosphate. ATP + D-Fructose 6-phosphate <=> ADP + D-Fructose 1,6-bisphosphate (R00756, EC 2.7.1.11). Catalysed by ATP-dependent phosphofructokinase / diphosphate-dependent phosphofructokinase: pfkA (CV_1745).
(4) D-Fructose 1,6-bisphosphate <=> Glycerone phosphate + D-Glyceraldehyde 3-phosphate. Reaction R01068 (agaY), as in step 5 of module M00165.
(5) Glycerone phosphate <=> D-Glyceraldehyde 3-phosphate. Reaction R01015 (tpiA), as in step 4 of module M00165.
(6) D-Glyceraldehyde 3-phosphate <=> 3-Phospho-D-glyceroyl phosphate. Reaction R01061 (CV_0190, gapA), as in step 3 of module M00165.
(7) 3-Phospho-D-glyceroyl phosphate <=> 3-Phospho-D-glycerate. Reaction R01512 (pgk), as in step 2 of module M00165.
(8) 3-Phospho-D-glycerate <=> 2-Phospho-D-glycerate. 2-Phospho-D-glycerate <=> 3-Phospho-D-glycerate (R01518, EC 5.4.2.11, 5.4.2.12). Catalysed by 2,3-bisphosphoglycerate-independent phosphoglycerate mutase: pgm (CV_3352); 2,3-bisphosphoglycerate-dependent phosphoglycerate mutase: gpmB (CV_3211).
(9) 2-Phospho-D-glycerate <=> Phosphoenolpyruvate. Reaction R00658. No gene is listed for this step.
(10) Phosphoenolpyruvate => Pyruvate. ATP + Pyruvate <=> ADP + Phosphoenolpyruvate (R00200, EC 2.7.1.40). Catalysed by pyruvate kinase: pykF (CV_0249).

[Formaldehyde assimilation, serine pathway (module M00346, partly present)]
(1) Glycine => L-Serine. 5,10-Methylenetetrahydrofolate + Glycine + H2O <=> Tetrahydrofolate + L-Serine (R00945, EC 2.1.2.1). Catalysed by glycine hydroxymethyltransferase: glyA (CV_1286).
(2) L-Serine => Hydroxypyruvate. Reaction R00588. No gene is listed for this step.
(3) Hydroxypyruvate => D-Glycerate. D-Glycerate + NAD+ <=> Hydroxypyruvate + NADH + H+ (R01388, EC 1.1.1.29). Catalysed by glycerate dehydrogenase: CV_3789.
(4) D-Glycerate => 2-Phospho-D-glycerate. D-Glycerate + ATP <=> 2-Phospho-D-glycerate + ADP (R08572, EC 2.7.1.165). Catalysed by glycerate 2-kinase: ttuD (CV_3660).
(5) 2-Phospho-D-glycerate <=> Phosphoenolpyruvate. Reaction R00658. No gene is listed for this step.
(6) Phosphoenolpyruvate => Oxaloacetate. Orthophosphate + Oxaloacetate <=> H2O + Phosphoenolpyruvate + CO2 (R00345, EC 4.1.1.31). Catalysed by phosphoenolpyruvate carboxylase: ppc (CV_0055).
(7) Oxaloacetate <=> (S)-Malate. Reaction R00342 (mdh), as in step 10 of module M00009.
(8) (S)-Malate => L-Malyl-CoA. Reaction R01256. No gene is listed for this step.
(9) L-Malyl-CoA <=> Glyoxylate. Reaction R00473. No gene is listed for this step.
(10) Glyoxylate => Glycine. Reaction R00588. No gene is listed for this step.

[Serine biosynthesis, glycerate-3P => serine (module M00020, partly present)]
(1) 3-Phospho-D-glycerate => 3-Phosphonooxypyruvate. Reaction R01513. No gene is listed for this step.
(2) 3-Phosphonooxypyruvate => O-Phospho-L-serine. O-Phospho-L-serine + 2-Oxoglutarate <=> 3-Phosphonooxypyruvate + L-Glutamate (R04173, EC 2.6.1.52). Catalysed by phosphoserine aminotransferase: serC (CV_2301).
(3) O-Phospho-L-serine => L-Serine. O-Phospho-L-serine + H2O <=> L-Serine + Orthophosphate (R00582, EC 3.1.3.3). Catalysed by phosphoserine phosphatase: serB (CV_3516).

[Further reactions]
  Acetyl-CoA => Malonyl-CoA. ATP + Acetyl-CoA + HCO3- <=> ADP + Orthophosphate + Malonyl-CoA (R00742, EC 6.4.1.2). Catalysed by acetyl-CoA carboxylase, biotin carboxylase subunit: accC (CV_0985); acetyl-CoA carboxylase carboxyl transferase subunit alpha: accA (CV_3190); acetyl-CoA carboxylase carboxyl transferase subunit beta: accD (CV_2760); acetyl-CoA carboxylase biotin carboxyl carrier protein: accB (CV_0986).
  Crotonoyl-CoA <=> (S)-3-Hydroxybutanoyl-CoA. (S)-3-Hydroxybutanoyl-CoA <=> Crotonoyl-CoA + H2O (R03026, EC 4.2.1.150). Catalysed by short-chain-enoyl-CoA hydratase: CV_1553.
  (S)-3-Hydroxybutanoyl-CoA <=> Acetoacetyl-CoA. (S)-3-Hydroxybutanoyl-CoA + NAD+ <=> Acetoacetyl-CoA + NADH + H+ (R01975, EC 1.1.1.35). Catalysed by 3-hydroxyacyl-CoA dehydrogenase: fadB (CV_2720).
  Acetoacetyl-CoA <=> Acetyl-CoA. 2 Acetyl-CoA <=> CoA + Acetoacetyl-CoA (R00238, EC 2.3.1.9). Catalysed by acetyl-CoA C-acetyltransferase: atoB (CV_2088), phaA (CV_2790).
  Pyruvate => Phosphoenolpyruvate. ATP + Pyruvate + H2O <=> AMP + Phosphoenolpyruvate + Orthophosphate (R00199, EC 2.7.9.2). Catalysed by pyruvate, water dikinase: ppsA (CV_3709).
  Acetoacetyl-CoA <=> (R)-3-Hydroxybutanoyl-CoA. (R)-3-Hydroxybutanoyl-CoA + NADP+ <=> Acetoacetyl-CoA + NADPH + H+ (R01977, EC 1.1.1.36). Catalysed by acetoacetyl-CoA reductase: phaB (CV_2364).
  (R)-3-Hydroxybutanoyl-CoA <=> Crotonoyl-CoA. (R)-3-Hydroxybutanoyl-CoA <=> Crotonoyl-CoA + H2O (R03027, EC 4.2.1.55). Catalysed by 3-hydroxybutyryl-CoA dehydratase: CV_3819.
  Hydrogen peroxide => Oxygen. 2 Hydrogen peroxide <=> Oxygen + 2 H2O (R00009, EC 1.11.1.6). Catalysed by catalase: katE (CV_3549).
  Acetate => Acetyl-CoA. ATP + Acetate + CoA <=> AMP + Diphosphate + Acetyl-CoA (R00235, EC 6.2.1.1). Catalysed by acetyl-CoA synthetase: acsA (CV_3282).
  10-Formyltetrahydrofolate => 5,10-Methenyltetrahydrofolate. 5,10-Methenyltetrahydrofolate + H2O <=> 10-Formyltetrahydrofolate + H+ (R01655, EC 3.5.4.9). Catalysed by methylenetetrahydrofolate dehydrogenase (NADP+) / methenyltetrahydrofolate cyclohydrolase: folD (CV_1925).
  5,10-Methenyltetrahydrofolate => 5,10-Methylenetetrahydrofolate. 5,10-Methylenetetrahydrofolate + NADP+ <=> 5,10-Methenyltetrahydrofolate + NADPH (R01220, EC 1.5.1.5). Catalysed by methylenetetrahydrofolate dehydrogenase (NADP+) / methenyltetrahydrofolate cyclohydrolase: folD.
  5,10-Methylenetetrahydrofolate => 5-Methyltetrahydrofolate. 5-Methyltetrahydrofolate + NAD+ <=> 5,10-Methylenetetrahydrofolate + NADH + H+ (R07168, EC 1.5.1.54). Catalysed by methylenetetrahydrofolate reductase (NADH): metF (CV_0966).
  3-Oxopropanoate => Acetyl-CoA. 3-Oxopropanoate + CoA + NAD+ <=> Acetyl-CoA + CO2 + NADH + H+ (R00705, EC 1.2.1.18, 1.2.1.27). Catalysed by malonate-semialdehyde dehydrogenase (acetylating) / methylmalonate-semialdehyde dehydrogenase: mmsA2 (CV_1437), mmsA1 (CV_2085).
  3-Oxopropanoate => Acetyl-CoA. 3-Oxopropanoate + CoA + NADP+ <=> Acetyl-CoA + CO2 + NADPH + H+ (R00706, EC 1.2.1.18). Catalysed by malonate-semialdehyde dehydrogenase (acetylating) / methylmalonate-semialdehyde dehydrogenase: mmsA2, mmsA1.
  (S)-Malate <=> Pyruvate + CO2. (S)-Malate + NADP+ <=> Pyruvate + CO2 + NADPH + H+ (R00216, EC 1.1.1.40). Catalysed by malate dehydrogenase (oxaloacetate-decarboxylating)(NADP+): maeB (CV_0916).
  D-Ribose 5-phosphate <=> 5-Phospho-alpha-D-ribose 1-diphosphate. ATP + D-Ribose 5-phosphate <=> AMP + 5-Phospho-alpha-D-ribose 1-diphosphate (R01049, EC 2.7.6.1). Catalysed by ribose-phosphate pyrophosphokinase: CV_0033, prsA (CV_4058).
  Pyruvate => Acetyl-CoA. Pyruvate + CoA + NAD+ <=> Acetyl-CoA + CO2 + NADH + H+ (R00209, EC 1.2.1.104). Catalysed by pyruvate dehydrogenase E1 component: aceE (CV_0526); dihydrolipoyl dehydrogenase: lpdA1, lpdA2, CV_2037; pyruvate dehydrogenase E2 component (dihydrolipoyllysine-residue acetyltransferase): aceF (CV_0527).
  (S)-3-Hydroxybutanoyl-CoA <=> Acetoacetyl-CoA. (S)-3-Hydroxybutanoyl-CoA + NADP+ <=> Acetoacetyl-CoA + NADPH + H+ (R01976, EC 1.1.1.157). Catalysed by 3-hydroxybutyryl-CoA dehydrogenase: paaH (CV_2086).
  2-Oxoglutarate => Succinyl-CoA. 2-Oxoglutarate + CoA + NAD+ <=> Succinyl-CoA + CO2 + NADH + H+ (R08549, EC 1.2.1.105). Catalysed by 2-oxoglutarate dehydrogenase E1 component: sucA; dihydrolipoyl dehydrogenase: lpdA1, lpdA2, CV_2037; 2-oxoglutarate dehydrogenase E2 component (dihydrolipoamide succinyltransferase): sucB.
  alpha-D-Glucose 6-phosphate <=> beta-D-Fructose 6-phosphate (R02740, EC 5.3.1.9). Catalysed by glucose-6-phosphate isomerase: pgi2, pgi1.
  L-Serine => Ammonia + Pyruvate. L-Serine <=> Pyruvate + Ammonia (R00220, EC 4.3.1.17, 4.3.1.19). Catalysed by L-serine dehydratase: sdaA2 (CV_1408), sdaA1 (CV_2874); threonine dehydratase: ilvA (CV_3093), tdcB (CV_3250).
  Ammonia => Carbamoyl phosphate. ATP + Ammonia + HCO3- <=> ADP + Carbamoyl phosphate + H2O (R00150, EC 2.7.2.2). Catalysed by carbamate kinase: arcC (CV_3780).
  Formate => CO2. Formate + NAD+ <=> H+ + CO2 + NADH (R00519, EC 1.17.1.9). Catalysed by formate dehydrogenase major subunit: fdnG (CV_3839); formate dehydrogenase iron-sulfur subunit: fdoH (CV_3840); formate dehydrogenase subunit gamma: fdoI (CV_3841).
  D-Gluconic acid => 6-Phospho-D-gluconate. ATP + D-Gluconic acid <=> ADP + 6-Phospho-D-gluconate (R01737, EC 2.7.1.12). Catalysed by gluconokinase: gntV (CV_2957).
  Formaldehyde => Formate. S-Formylglutathione + H2O <=> Formate + Glutathione (R00527, EC 3.1.2.12). Catalysed by S-formylglutathione hydrolase: CV_0739.
  Formaldehyde => Formate. S-(Hydroxymethyl)glutathione + NAD+ <=> S-Formylglutathione + NADH + H+ (R06983, EC 1.1.1.284). Catalysed by S-(hydroxymethyl)glutathione dehydrogenase / alcohol dehydrogenase: adhC (CV_0740).

[Modules complete in this genome]
  Cysteine biosynthesis, serine => cysteine (M00021)
  Citrate cycle, first carbon oxidation, oxaloacetate => 2-oxoglutarate (M00010)
  Citrate cycle, second carbon oxidation, 2-oxoglutarate => oxaloacetate (M00011)
  Glyoxylate cycle (M00012)
  PRPP biosynthesis, ribose-5P => PRPP (M00005)
  Pentose phosphate pathway, non-oxidative phase, fructose-6P => ribose-5P (M00007)
  Entner-Doudoroff pathway, glucose-6P => glyceraldehyde-3P + pyruvate (M00008)
  Citrate cycle (TCA cycle, Krebs cycle) (M00009)
  Glycine cleavage system (M00621)
  Phosphate acetyltransferase-acetate kinase pathway, acetyl-CoA => acetate (M00579)
  CAM (Crassulacean acid metabolism), dark (M00168)
  Pyruvate oxidation, pyruvate => acetyl-CoA (M00307)
  Methylcitrate cycle (M00982)
